Organism: Homo sapiens
Category: Metabolic

Description
A triglyceride (TG, triacylglycerol, TAG, or triacylglyceride) is an ester derived from glycerol and three fatty acids. Triglycerides are the main constituents of body fat in humans and other animals, as well as vegetable fat. They are also present in the blood to enable the bidirectional transference of adipose fat and blood glucose from the liver, and are a major component of human skin oils. (Wikipedia) De novo biosynthesis of triglycerides is also known as the phosphatidic acid pathway, and it is mainly associated with the liver and adipose tissue. All membrane-localized enzymes are coloured dark green in the image. First, dihydroxyacetone phosphate (or glycerone phosphate) from glycolysis is used by the cytosolic enzyme glycerol-3-phosphate dehydrogenase [NAD(+)] to synthesize sn-glycerol 3-phosphate. Second, the mitochondrial outer membrane enzyme glycerol-3-phosphate acyltransferase esterifies an acyl-group to the sn-1 position of sn-glycerol 3-phosphate to form 1-acyl-sn-glycerol 3-phosphate (lysophosphatidic acid or LPA). The next three steps are localized to the endoplasmic reticulum membrane. The enzyme 1-acyl-sn-glycerol-3-phosphate acyltransferase converts LPA into phosphatidic acid (1,2-diacyl-sn-glycerol 3-phosphate) by esterifying an acyl-group to the sn-2 position of the glycerol backbone. Next, magnesium-dependent phosphatidate phosphatase catalyzes the conversion of phosphatidic acid into diacylglycerol. Last, the enzyme diacylglycerol O-acyltransferase synthesizes triacylglycerol from diacylglycerol and a fatty acyl-CoA.

Proteins
Glycerol-3-phosphate acyltransferase 1, mitochondrial (GPAM, Q9HCL2); Glycerol-3-phosphate dehydrogenase [NAD(+)], cytoplasmic (GPD1, P21695); 1-acyl-sn-glycerol-3-phosphate acyltransferase alpha (AGPAT1, Q99943); Diacylglycerol O-acyltransferase 1 (DGAT1, O75907); Phosphatidate phosphatase LPIN1 (LPIN1, Q14693)

Metabolites
Coenzyme A; DG(16:1(9Z)/22:6(4Z,7Z,10Z,13Z,16Z,19Z)/0:0); Dihydroxyacetone phosphate; Docosahexaenoyl-CoA; Glycerol 3-phosphate; Hydrogen Ion; LPA(16:1(9Z)/0:0); NAD; NADH; Oleoyl-CoA; PA(16:1(9Z)/22:6(4Z,7Z,10Z,13Z,16Z,19Z)); Palmitoleyl-CoA; Phosphate; TG(16:1(9Z)/22:6(4Z,7Z,10Z,13Z,16Z,19Z)/18:1(9Z)); Water

Reactions
1. NADH + Dihydroxyacetone phosphate + Hydrogen Ion => NAD + Glycerol 3-phosphate; enzyme: Glycerol-3-phosphate dehydrogenase [NAD(+)], cytoplasmic (GPD1)
2. Palmitoleyl-CoA + Glycerol 3-phosphate => Coenzyme A + LPA(16:1(9Z)/0:0); enzyme: Glycerol-3-phosphate acyltransferase 1, mitochondrial (GPAM)
3. Docosahexaenoyl-CoA + LPA(16:1(9Z)/0:0) => Coenzyme A + PA(16:1(9Z)/22:6(4Z,7Z,10Z,13Z,16Z,19Z)); enzyme: 1-acyl-sn-glycerol-3-phosphate acyltransferase alpha (AGPAT1)
4. PA(16:1(9Z)/22:6(4Z,7Z,10Z,13Z,16Z,19Z)) + Water => DG(16:1(9Z)/22:6(4Z,7Z,10Z,13Z,16Z,19Z)/0:0) + Phosphate; enzyme: Phosphatidate phosphatase LPIN1 (LPIN1)
5. DG(16:1(9Z)/22:6(4Z,7Z,10Z,13Z,16Z,19Z)/0:0) + Oleoyl-CoA => Coenzyme A + TG(16:1(9Z)/22:6(4Z,7Z,10Z,13Z,16Z,19Z)/18:1(9Z)); enzyme: Diacylglycerol O-acyltransferase 1 (DGAT1)

Linked pathways
Glycolysis via Dihydroxyacetone phosphate

References
PMID 18238778, PMID 21873652, PMID 16214399, PMID 8944226, PMID 24549054, PMID 7772607, PMID 14702039, PMID 17974005

Pathway: De Novo Triacylglycerol Biosynthesis TG(16:1(9Z)/22:6(4Z,7Z,10Z,13Z,16Z,19Z)/18:1(9Z)) (SMP0021648, PW022523)